Pathway: Biosynthesis of nucleotide sugars - Kordiimonas sp. SCSIO 12610
KEGG pathway koz01250
Organism: Kordiimonas sp. SCSIO 12610 (Prokaryotes > Bacteria > Alphaproteobacteria > Kordiimonas)
Derived from the reference map by orthology, which does not show that the pathway is active here.
Only part of this genome's gene assignments is listed here.
Class: Pathway map

[UDP-MurNAc biosynthesis, Fru-6P => UDP-MurNAc (module M00995, complete in this genome)]
(1) D-Fructose 6-phosphate => D-Glucosamine 6-phosphate. L-Glutamine + D-Fructose 6-phosphate <=> L-Glutamate + D-Glucosamine 6-phosphate (R00768, EC 2.6.1.16). Catalysed by glutamine---fructose-6-phosphate transaminase (isomerizing): glmS (KFF44_13885).
(2) D-Glucosamine 6-phosphate => alpha-D-Glucosamine 1-phosphate. Reaction R02060.
(3) alpha-D-Glucosamine 1-phosphate => N-Acetyl-alpha-D-glucosamine 1-phosphate. Acetyl-CoA + alpha-D-Glucosamine 1-phosphate <=> CoA + N-Acetyl-alpha-D-glucosamine 1-phosphate (R05332, EC 2.3.1.157). Catalysed by bifunctional UDP-N-acetylglucosamine pyrophosphorylase / glucosamine-1-phosphate N-acetyltransferase: glmU (KFF44_13890).
(4) N-Acetyl-alpha-D-glucosamine 1-phosphate => UDP-N-acetyl-alpha-D-glucosamine. UTP + N-Acetyl-alpha-D-glucosamine 1-phosphate <=> Diphosphate + UDP-N-acetyl-alpha-D-glucosamine (R00416, EC 2.7.7.23). Catalysed by bifunctional UDP-N-acetylglucosamine pyrophosphorylase / glucosamine-1-phosphate N-acetyltransferase: glmU.
(5) UDP-N-acetyl-alpha-D-glucosamine => UDP-N-acetyl-3-(1-carboxyvinyl)-D-glucosamine. Phosphoenolpyruvate + UDP-N-acetyl-alpha-D-glucosamine <=> UDP-N-acetyl-3-(1-carboxyvinyl)-D-glucosamine + Orthophosphate (R00660, EC 2.5.1.7). Catalysed by UDP-N-acetylglucosamine 1-carboxyvinyltransferase: murA (KFF44_01975).
(6) UDP-N-acetyl-3-(1-carboxyvinyl)-D-glucosamine => UDP-N-acetylmuramate. UDP-N-acetylmuramate + NAD+ <=> UDP-N-acetyl-3-(1-carboxyvinyl)-D-glucosamine + NADH + H+ (R03191, EC 1.3.1.98). Catalysed by UDP-N-acetylmuramate dehydrogenase: murB (KFF44_05780). Alternatively: UDP-N-acetylmuramate + NADP+ <=> UDP-N-acetyl-3-(1-carboxyvinyl)-D-glucosamine + NADPH + H+ (R03192, EC 1.3.1.98). Catalysed by UDP-N-acetylmuramate dehydrogenase: murB.

[dTDP-L-Rha biosynthesis, Glc-1P => dTDP-L-Rha (module M00793, complete in this genome)]
(1) D-Glucose 1-phosphate => dTDP-glucose. dTTP + D-Glucose 1-phosphate <=> Diphosphate + dTDP-glucose (R02328, EC 2.7.7.24). Catalysed by glucose-1-phosphate thymidylyltransferase: rfbA (KFF44_05040).
(2) dTDP-glucose => dTDP-4-oxo-6-deoxy-D-glucose. dTDP-glucose <=> dTDP-4-oxo-6-deoxy-D-glucose + H2O (R06513, EC 4.2.1.46). Catalysed by dTDP-glucose 4,6-dehydratase: rfbB (KFF44_05065).
(3) dTDP-4-oxo-6-deoxy-D-glucose <=> dTDP-4-dehydro-beta-L-rhamnose (R06514, EC 5.1.3.13). Catalysed by dTDP-4-dehydrorhamnose 3,5-epimerase: rfbC (KFF44_05070).
(4) dTDP-4-dehydro-beta-L-rhamnose => dTDP-L-rhamnose. dTDP-L-rhamnose + NADP+ <=> dTDP-4-dehydro-beta-L-rhamnose + NADPH + H+ (R02777, EC 1.1.1.133). Catalysed by dTDP-4-dehydrorhamnose reductase: rfbD (KFF44_05060).

[CMP-KDO biosynthesis, ribulose-5P => CMP-KDO (module M00063, complete in this genome)]
(1) D-Ribulose 5-phosphate => D-Arabinose 5-phosphate. Reaction R01530.
(2) D-Arabinose 5-phosphate => 3-Deoxy-D-manno-octulosonate 8-phosphate. 3-Deoxy-D-manno-octulosonate 8-phosphate + Orthophosphate <=> Phosphoenolpyruvate + D-Arabinose 5-phosphate + H2O (R03254, EC 2.5.1.55). Catalysed by 2-dehydro-3-deoxyphosphooctonate aldolase (KDO 8-P synthase): kdsA (KFF44_04850).
(3) 3-Deoxy-D-manno-octulosonate 8-phosphate => 3-Deoxy-D-manno-octulosonate. 3-Deoxy-D-manno-octulosonate 8-phosphate + H2O <=> 3-Deoxy-D-manno-octulosonate + Orthophosphate (R03350, EC 3.1.3.45). Catalysed by 3-deoxy-D-manno-octulosonate 8-phosphate phosphatase (KDO 8-P phosphatase): KFF44_04855.
(4) 3-Deoxy-D-manno-octulosonate => CMP-3-deoxy-D-manno-octulosonate. CTP + 3-Deoxy-D-manno-octulosonate <=> Diphosphate + CMP-3-deoxy-D-manno-octulosonate (R03351, EC 2.7.7.38). Catalysed by 3-deoxy-manno-octulosonate cytidylyltransferase (CMP-KDO synthetase): kdsB (KFF44_04860).

[UDP-ManNAcA biosynthesis, UDP-GlcNAc => UDP-ManNAcA (module M01014, complete in this genome)]
(1) UDP-N-acetyl-alpha-D-glucosamine <=> UDP-N-acetyl-D-mannosamine (R00420, EC 5.1.3.14). Catalysed by UDP-N-acetylglucosamine 2-epimerase (non-hydrolysing): wecB (KFF44_11355).
(2) UDP-N-acetyl-D-mannosamine => UDP-N-acetyl-D-mannosaminouronate. UDP-N-acetyl-D-mannosamine + 2 NAD+ + H2O <=> UDP-N-acetyl-D-mannosaminouronate + 2 NADH + 2 H+ (R03317, EC 1.1.1.336). Catalysed by UDP-N-acetyl-D-mannosaminuronic acid dehydrogenase: wecC (KFF44_11360).

[Further reactions]
* N-Acetylmuramic acid alpha-1-phosphate => UDP-N-acetylmuramate. N-Acetylmuramic acid alpha-1-phosphate + UTP <=> UDP-N-acetylmuramate + Diphosphate (R11025, EC 2.7.7.99). Catalysed by N-acetyl-alpha-D-muramate 1-phosphate uridylyltransferase: KFF44_15690.
* D-Glucose 1-phosphate => UDP-glucose. UTP + D-Glucose 1-phosphate <=> Diphosphate + UDP-glucose (R00289, EC 2.7.7.9). Catalysed by UTP--glucose-1-phosphate uridylyltransferase: galU (KFF44_05095).
* alpha-D-Galactose => alpha-D-Galactose 1-phosphate. ATP + alpha-D-Galactose <=> ADP + alpha-D-Galactose 1-phosphate (R01092, EC 2.7.1.6). Catalysed by galactokinase: galK (KFF44_13365).
* UDP-glucuronate <=> UDP-D-galacturonate (R01385, EC 5.1.3.6). Catalysed by UDP-glucuronate 4-epimerase: KFF44_06185.
* UDP-glucose <=> UDP-alpha-D-galactose (R00291, EC 5.1.3.2). Catalysed by UDP-glucose 4-epimerase: galE (KFF44_04990), galE (KFF44_09990).
* alpha-D-Glucose 6-phosphate <=> D-Fructose 6-phosphate (R13199, EC 5.3.1.9). Catalysed by glucose-6-phosphate isomerase: pgi (KFF44_05290).

[Modules complete in this genome]
* CMP-KDO biosynthesis, ribulose-5P => CMP-KDO (M00063)
* UDP-Gal biosynthesis, Gal => UDP-Gal (M00554)
* dTDP-L-Rha biosynthesis, Glc-1P => dTDP-L-Rha (M00793)
* UDP-GlcNAc biosynthesis, prokaryotes, Fru-6P => UDP-GlcNAc (M00909)
* UDP-MurNAc biosynthesis, Fru-6P => UDP-MurNAc (M00995)
* UDP-GlcA/GalA biosynthesis, UDP-Glc => UDP-GlcA => UDP-GalA (M00999)
* UDP-ManNAcA biosynthesis, UDP-GlcNAc => UDP-ManNAcA (M01014)
